Phenylpropanoid biosynthesis in Halorhodospira halophila (strain DSM 244 / SL1)
Subsystem of Path2Models BMID000000141905, a genome-scale metabolic model of Halorhodospira halophila (strain DSM 244 / SL1). It holds 9 reactions and 3 genes.
The model assigns no subsystems; reactions are grouped by the KEGG pathway of their KEGG reaction, so a group may be only a fragment of its pathway. Arrows are two-way because the pipeline did not curate directions.

reaction | equation | compartment | EC | gene rule | PMID
Donor:hydrogen-peroxide oxidoreductase | 4-hydroxycinnamyl alcohol ⇌ p-hydroxyphenyl lignin | intracellular | 1.11.1.21, 1.11.1.7 | Hhal_0547 | -
Donor:hydrogen-peroxide oxidoreductase | coniferol ⇌ guaiacyl lignin | intracellular | 1.11.1.21, 1.11.1.7 | Hhal_0547 | -
Sinapate:CoA ligase (AMP-forming) | sinapate + CoA + ATP ⇌ diphosphate(3-) + AMP + sinapoyl-CoA(4-) | intracellular | 6.2.1.12 | Hhal_1819 or MetaCyc_GI3I_1865_MONOMER | -
4-Coumarate:CoA ligase (AMP-forming) | diphosphate(3-) + AMP + 4-coumaroyl-CoA ⇌ CoA + ATP + trans-4-coumarate | intracellular | 6.2.1.12 | Hhal_1819 or MetaCyc_GI3I_1865_MONOMER | -
trans-Cinnamate:CoA ligase (AMP-forming) | diphosphate(3-) + AMP + (E)-cinnamoyl-CoA(4-) ⇌ CoA + ATP + (2E)-3-phenylprop-2-enoate | intracellular | 6.2.1.-, 6.2.1.12 | Hhal_1819 | -
Caffeate:CoA ligase (AMP-forming) | diphosphate(3-) + AMP + caffeoyl-CoA ⇌ CoA + ATP + trans-caffeate | intracellular | 6.2.1.12 | Hhal_1819 or MetaCyc_GI3I_1865_MONOMER | -
Ferulate:CoA ligase (AMP-forming) | diphosphate(3-) + AMP + feruloyl-CoA ⇌ CoA + ATP + ferulate | intracellular | 6.2.1.12, 6.2.1.34 | Hhal_1819 | -
4-coumarate:CoA ligase (AMP-forming) | diphosphate(3-) + AMP + 5-hydroxy-feruloyl-CoA ⇌ CoA + ATP + 5-hydroxyferulate | intracellular | 6.2.1.12 | Hhal_1819 or MetaCyc_GI3I_1865_MONOMER | -
Donor:hydrogen-peroxide oxidoreductase | sinapyl alcohol ⇌ syringal lignin | intracellular | 1.11.1.21, 1.11.1.7 | Hhal_0547 | -

Genes: Hhal_1819, MetaCyc_GI3I_1865_MONOMER, Hhal_0547